Glycolysis / Gluconeogenesis in Candidatus Vesicomyidisocius calyptogenae
Subsystem of KBase model GCF_000010405.1, a genome-scale metabolic model of Candidatus Vesicomyidisocius calyptogenae. It holds 12 reactions and 12 genes.
The model file names no subsystems; reactions are grouped by the subsystem or pathway that their identifiers have in BiGG, VMH, KEGG or MetaCyc, so a group may be only a fragment of its pathway.

1. ATP:pyruvate 2-O-phosphotransferase (rxn00148_c0), EC 2.7.1.40
   ATP + Pyruvate ⇌ ADP + Phosphoenolpyruvate + H+  (cytosol)
   Genes: COSY_RS00360

2. 2-phospho-D-glycerate hydro-lyase (phosphoenolpyruvate-forming) (rxn00459_c0), EC 4.2.1.11
   2-Phospho-D-glycerate ⇌ H2O + Phosphoenolpyruvate  (cytosol)
   Genes: COSY_RS01635

3. D-Glyceraldehyde-3-phosphate:NAD+ oxidoreductase(phosphorylating) (rxn00781_c0), EC 1.2.1.12, 1.2.1.59
   NAD + Phosphate + Glyceraldehyde3-phosphate ⇌ NADH + H+ + 1,3-Bisphospho-D-glycerate  (cytosol)
   Genes: COSY_RS00350

4. ATP:3-phospho-D-glycerate 1-phosphotransferase (rxn01100_c0), EC 2.7.2.3
   ATP + 3-Phosphoglycerate ⇌ ADP + 1,3-Bisphospho-D-glycerate  (cytosol)
   Genes: COSY_RS00355

5. D-glyceraldehyde-3-phosphate aldose-ketose-isomerase (rxn00747_c0), EC 5.3.1.1
   Glyceraldehyde3-phosphate ⇌ Glycerone-phosphate  (cytosol)
   Genes: COSY_RS04925

6. acetyl-CoA:enzyme N6-(dihydrolipoyl)lysine S-acetyltransferase (rxn01871_c0), EC 2.3.1.12
   Acetyl-CoA + Dihydrolipoamide ⇌ CoA + S-Acetyldihydrolipoamide  (cytosol)
   Genes: COSY_RS04340

7. 2-(alpha-Hydroxyethyl)thiamine diphosphate:lipoamide (rxn02342_c0), EC 1.2.4.1
   Lipoamide + 2-Hydroxyethyl-ThPP ⇌ TPP + S-Acetyldihydrolipoamide  (cytosol)
   Genes: COSY_RS02110

8. pyruvate:thiamin diphosphate acetaldehydetransferase (decarboxylating) (rxn00011_c0), EC 1.2.4.1, 2.2.1.6, 4.1.1.1
   Pyruvate + TPP + H+ → CO2 + 2-Hydroxyethyl-ThPP  (cytosol)
   Genes: (COSY_RS02040 and COSY_RS02045) or COSY_RS02110

9. 2-Phospho-D-glycerate 2,3-phosphomutase (rxn01106_c0), EC 5.4.2.1, 5.4.2.11, 5.4.2.12
   2-Phospho-D-glycerate ⇌ 3-Phosphoglycerate  (cytosol)
   Genes: COSY_RS04885

10. alpha-D-Glucose 1-phosphate 1,6-phosphomutase (rxn00704_c0), EC 5.4.2.2, 5.4.2.5
   Glucose-1-phosphate ⇌ D-glucose-6-phosphate  (cytosol)
   Genes: COSY_RS02100

11. alpha-D-Glucose 6-phosphate ketol-isomerase (rxn01977_c0), EC 5.1.3.15, 5.3.1.9
   D-glucose-6-phosphate ⇌ beta-D-Glucose 6-phosphate  (cytosol)
   Genes: COSY_RS04075

12. beta-D-Glucose 6-phosphate ketol-isomerase (rxn02380_c0), EC 5.3.1.9
   beta-D-Glucose 6-phosphate ⇌ D-fructose-6-phosphate  (cytosol)
   Genes: COSY_RS04075

Genes: COSY_RS02110, COSY_RS00360, COSY_RS00350, COSY_RS04075, COSY_RS04925, COSY_RS04340, COSY_RS00355, COSY_RS04885, COSY_RS02040, COSY_RS02045, COSY_RS01635, COSY_RS02100